EMBL GEMs Acinetobacter radioresistens DSM 6976 NBRC 102413 CIP 103788: Anaplerotic Reactions
Organism: Acinetobacter radioresistens DSM 6976 NBRC 102413 CIP 103788
8 reactions and 9 genes.
The model file names no subsystems; reactions are grouped by the subsystem or pathway that their identifiers have in BiGG, VMH, KEGG or MetaCyc, so a group may be only a fragment of its pathway.

1. Isocitrate lyase, EC 4.1.3.1
   Isocitrate -> Glyoxylate + Succinate  (cytosol)
   Genes: DOM24_RS10150

2. Malate synthase, EC 2.3.3.9
   Acetyl-CoA + Glyoxylate + H2O -> CoA + H+ + L-Malate  (cytosol)
   Genes: WP_005025611.1

3. Malic enzyme (NAD), EC 1.1.1.39
   L-Malate + NAD+ -> CO2 + NADH + Pyruvate  (cytosol)
   Genes: WP_005023691.1

4. Malic enzyme (NADP), EC 1.1.1.40
   L-Malate + NADP+ -> CO2 + NADPH + Pyruvate  (cytosol)
   Genes: DOM24_RS04185

5. Inorganic diphosphatase, EC 3.6.1.1
   H2O + Diphosphate -> H+ + 2 Phosphate  (cytosol)
   Genes: surE or WP_005022926.1 or WP_005023491.1

6. Inorganic triphosphatase, EC 3.6.1.25
   H2O + Inorganic triphosphate -> H+ + Phosphate + Diphosphate  (cytosol)
   Genes: surE

7. Phosphoenolpyruvate carboxylase, EC 4.1.1.31
   CO2 + H2O + Phosphoenolpyruvate -> H+ + Oxaloacetate + Phosphate  (cytosol)
   Genes: WP_005023907.1

8. Phosphoenolpyruvate carboxykinase, EC 4.1.1.49
   ATP + Oxaloacetate -> ADP + CO2 + Phosphoenolpyruvate  (cytosol)
   Genes: WP_005025056.1

Genes: DOM24_RS10150, WP_005025611.1, WP_005023691.1, DOM24_RS04185, surE, WP_005022926.1, WP_005023491.1, WP_005023907.1, WP_005025056.1